# Phosphatidylethanolamine N-methyltransferase (gene PEMT, UniProt Q9UBM1, HMDBP00081, locus 17p11.2); also called PEAMT, PEMT, PEMT2 (part 13 of 14)

Organism: Homo sapiens

## Associated metabolites
PC(24:0/18:2(9Z,11E)+=O(13)); PC(24:0/18:3(10,12,15)-OH(9)); PC(24:0/18:3(9,11,15)-OH(13)); PC(24:0/20:3(5Z,11Z,14Z)-O(8,9)); PC(24:0/20:3(5Z,8Z,11Z)-O(14R,15S)); PC(24:0/20:3(5Z,8Z,14Z)-O(11S,12R)); PC(24:0/20:3(6,8,11)-OH(5)); PC(24:0/20:3(8Z,11Z,14Z)-2OH(5,6)); PC(24:0/20:3(8Z,11Z,14Z)-O(5,6)); PC(24:0/20:4(5E,8Z,12Z,14Z)-OH(11R)); PC(24:0/20:4(5Z,7E,11Z,14Z)-OH(9)); PC(24:0/20:4(5Z,8Z,10E,14Z)-OH(12S)); PC(24:0/20:4(5Z,8Z,11Z,13E)+=O(15)); PC(24:0/20:4(5Z,8Z,11Z,13E)-OH(15S)); PC(24:0/20:4(5Z,8Z,11Z,14Z)-OH(16R)); PC(24:0/20:4(5Z,8Z,11Z,14Z)-OH(17)); PC(24:0/20:4(5Z,8Z,11Z,14Z)-OH(18R)); PC(24:0/20:4(5Z,8Z,11Z,14Z)-OH(19S)); PC(24:0/20:4(5Z,8Z,11Z,14Z)-OH(20)); PC(24:0/20:4(6E,8Z,11Z,13E)-2OH(5S,15S)); PC(24:0/20:4(6E,8Z,11Z,14Z)+=O(5)); PC(24:0/20:4(6E,8Z,11Z,14Z)-OH(5S)); PC(24:0/20:4(6Z,8E,10E,14Z)-2OH(5S,12R)); PC(24:0/20:4(7E,9E,11Z,13E)-3OH(5S,6R,15S)); PC(24:0/20:4(8Z,11Z,14Z,17Z)-2OH(5S,6R)); PC(24:0/20:5(5Z,8Z,10E,14Z,17Z)-OH(12)); PC(24:0/20:5(5Z,8Z,11Z,14Z,16E)-OH(18)); PC(24:0/20:5(5Z,8Z,11Z,14Z,16E)-OH(18R)); PC(24:0/20:5(6E,8Z,11Z,14Z,17Z)-OH(5)); PC(24:0/20:5(7Z,9Z,11E,13E,17Z)-3OH(5,6,15)); PC(24:0/22:5(4Z,7Z,10Z,13Z,19Z)-O(16,17)); PC(24:0/22:6(4Z,7Z,10Z,12E,16Z,19Z)-OH(14)); PC(24:0/22:6(4Z,7Z,10Z,13E,15E,19Z)-OH(17)); PC(24:0/22:6(4Z,7Z,11E,13Z,15E,19Z)-2OH(10S,17)); PC(24:0/22:6(4Z,8Z,10Z,13Z,16Z,19Z)-OH(7)); PC(24:0/22:6(5Z,7Z,10Z,13Z,16Z,19Z)-OH(4)); PC(24:0/22:6(5Z,8E,10Z,13Z,15E,19Z)-2OH(7S, 17S)); PC(24:0/5-iso PGF2VI); PC(24:0/6 keto-PGF1alpha); PC(24:0/LTE4); PC(24:0/PGD1); PC(24:0/PGD2); PC(24:0/PGE1); PC(24:0/PGE2); PC(24:0/PGF1alpha); PC(24:0/PGF2alpha); PC(24:0/PGJ2); PC(24:0/TXB2); PC(24:1(15Z)/18:1(12Z)-2OH(9,10)); PC(24:1(15Z)/18:1(12Z)-O(9S,10R)); PC(24:1(15Z)/18:1(9Z)-O(12,13)); PC(24:1(15Z)/18:2(10E,12Z)+=O(9)); PC(24:1(15Z)/18:2(9Z,11E)+=O(13)); PC(24:1(15Z)/18:3(10,12,15)-OH(9)); PC(24:1(15Z)/18:3(9,11,15)-OH(13)); PC(24:1(15Z)/20:3(5Z,11Z,14Z)-O(8,9)); PC(24:1(15Z)/20:3(5Z,8Z,11Z)-O(14R,15S)); PC(24:1(15Z)/20:3(5Z,8Z,14Z)-O(11S,12R)); PC(24:1(15Z)/20:3(6,8,11)-OH(5)); PC(24:1(15Z)/20:3(8Z,11Z,14Z)-2OH(5,6)); PC(24:1(15Z)/20:3(8Z,11Z,14Z)-O(5,6)); PC(24:1(15Z)/20:4(5E,8Z,12Z,14Z)-OH(11R)); PC(24:1(15Z)/20:4(5Z,7E,11Z,14Z)-OH(9)); PC(24:1(15Z)/20:4(5Z,8Z,10E,14Z)-OH(12S)); PC(24:1(15Z)/20:4(5Z,8Z,11Z,13E)+=O(15)); PC(24:1(15Z)/20:4(5Z,8Z,11Z,13E)-OH(15S)); PC(24:1(15Z)/20:4(5Z,8Z,11Z,14Z)-OH(16R)); PC(24:1(15Z)/20:4(5Z,8Z,11Z,14Z)-OH(17)); PC(24:1(15Z)/20:4(5Z,8Z,11Z,14Z)-OH(18R)); PC(24:1(15Z)/20:4(5Z,8Z,11Z,14Z)-OH(19S)); PC(24:1(15Z)/20:4(5Z,8Z,11Z,14Z)-OH(20)); PC(24:1(15Z)/20:4(6E,8Z,11Z,13E)-2OH(5S,15S)); PC(24:1(15Z)/20:4(6E,8Z,11Z,14Z)+=O(5)); PC(24:1(15Z)/20:4(6E,8Z,11Z,14Z)-OH(5S)); PC(24:1(15Z)/20:4(6Z,8E,10E,14Z)-2OH(5S,12R)); PC(24:1(15Z)/20:4(7E,9E,11Z,13E)-3OH(5S,6R,15S)); PC(24:1(15Z)/20:4(8Z,11Z,14Z,17Z)-2OH(5S,6R)); PC(24:1(15Z)/20:5(5Z,8Z,10E,14Z,17Z)-OH(12)); PC(24:1(15Z)/20:5(5Z,8Z,11Z,14Z,16E)-OH(18)); PC(24:1(15Z)/20:5(5Z,8Z,11Z,14Z,16E)-OH(18R)); PC(24:1(15Z)/20:5(6E,8Z,11Z,14Z,17Z)-OH(5)); PC(24:1(15Z)/20:5(7Z,9Z,11E,13E,17Z)-3OH(5,6,15)); PC(24:1(15Z)/22:5(4Z,7Z,10Z,13Z,19Z)-O(16,17)); PC(24:1(15Z)/22:6(4Z,7Z,10Z,12E,16Z,19Z)-OH(14)); PC(24:1(15Z)/22:6(4Z,7Z,10Z,13E,15E,19Z)-OH(17)); PC(24:1(15Z)/22:6(4Z,7Z,11E,13Z,15E,19Z)-2OH(10S,17)); PC(24:1(15Z)/22:6(4Z,8Z,10Z,13Z,16Z,19Z)-OH(7)); PC(24:1(15Z)/22:6(5Z,7Z,10Z,13Z,16Z,19Z)-OH(4)); PC(24:1(15Z)/22:6(5Z,8E,10Z,13Z,15E,19Z)-2OH(7S, 17S)); PC(24:1(15Z)/5-iso PGF2VI); PC(24:1(15Z)/6 keto-PGF1alpha); PC(24:1(15Z)/LTE4); PC(24:1(15Z)/PGD1); PC(24:1(15Z)/PGD2); PC(24:1(15Z)/PGE1); PC(24:1(15Z)/PGE2); PC(24:1(15Z)/PGF1alpha); PC(24:1(15Z)/PGF2alpha); PC(24:1(15Z)/PGJ2); PC(24:1(15Z)/TXB2); PC(2:0/18:1(12Z)-2OH(9,10)); PC(2:0/18:1(12Z)-O(9S,10R)); PC(2:0/18:1(9Z)-O(12,13)); PC(2:0/18:2(10E,12Z)+=O(9)); PC(2:0/18:2(9Z,11E)+=O(13)); PC(2:0/18:3(10,12,15)-OH(9)); PC(2:0/18:3(9,11,15)-OH(13)); PC(2:0/20:3(5Z,11Z,14Z)-O(8,9)); PC(2:0/20:3(5Z,8Z,11Z)-O(14R,15S)); PC(2:0/20:3(5Z,8Z,14Z)-O(11S,12R)); PC(2:0/20:3(6,8,11)-OH(5)); PC(2:0/20:3(8Z,11Z,14Z)-2OH(5,6)); PC(2:0/20:3(8Z,11Z,14Z)-O(5,6)); PC(2:0/20:4(5E,8Z,12Z,14Z)-OH(11R)); PC(2:0/20:4(5Z,7E,11Z,14Z)-OH(9)); PC(2:0/20:4(5Z,8Z,10E,14Z)-OH(12S)); PC(2:0/20:4(5Z,8Z,11Z,13E)+=O(15)); PC(2:0/20:4(5Z,8Z,11Z,13E)-OH(15S)); PC(2:0/20:4(5Z,8Z,11Z,14Z)-OH(16R)); PC(2:0/20:4(5Z,8Z,11Z,14Z)-OH(17)); PC(2:0/20:4(5Z,8Z,11Z,14Z)-OH(18R)); PC(2:0/20:4(5Z,8Z,11Z,14Z)-OH(19S)); PC(2:0/20:4(5Z,8Z,11Z,14Z)-OH(20)); PC(2:0/20:4(6E,8Z,11Z,13E)-2OH(5S,15S)); PC(2:0/20:4(6E,8Z,11Z,14Z)+=O(5)); PC(2:0/20:4(6E,8Z,11Z,14Z)-OH(5S)); PC(2:0/20:4(6Z,8E,10E,14Z)-2OH(5S,12R)); PC(2:0/20:4(7E,9E,11Z,13E)-3OH(5S,6R,15S)); PC(2:0/20:4(8Z,11Z,14Z,17Z)-2OH(5S,6R)); PC(2:0/20:5(5Z,8Z,10E,14Z,17Z)-OH(12)); PC(2:0/20:5(5Z,8Z,11Z,14Z,16E)-OH(18)); PC(2:0/20:5(5Z,8Z,11Z,14Z,16E)-OH(18R)); PC(2:0/20:5(6E,8Z,11Z,14Z,17Z)-OH(5)); PC(2:0/20:5(7Z,9Z,11E,13E,17Z)-3OH(5,6,15)); PC(2:0/22:5(4Z,7Z,10Z,13Z,19Z)-O(16,17)); PC(2:0/22:6(4Z,7Z,10Z,12E,16Z,19Z)-OH(14)); PC(2:0/22:6(4Z,7Z,10Z,13E,15E,19Z)-OH(17)); PC(2:0/22:6(4Z,7Z,11E,13Z,15E,19Z)-2OH(10S,17)); PC(2:0/22:6(4Z,8Z,10Z,13Z,16Z,19Z)-OH(7)); PC(2:0/22:6(5Z,7Z,10Z,13Z,16Z,19Z)-OH(4)); PC(2:0/22:6(5Z,8E,10Z,13Z,15E,19Z)-2OH(7S, 17S)); PC(2:0/5-iso PGF2VI); PC(2:0/6 keto-PGF1alpha); PC(2:0/LTE4); PC(2:0/PGD1); PC(2:0/PGD2); PC(2:0/PGE1); PC(2:0/PGE2); PC(2:0/PGF1alpha); PC(2:0/PGF2alpha); PC(2:0/PGJ2); PC(2:0/TXB2); PC(5-iso PGF2VI/14:0); PC(5-iso PGF2VI/14:1(9Z)); PC(5-iso PGF2VI/15:0); PC(5-iso PGF2VI/16:0); PC(5-iso PGF2VI/16:1(9Z)); PC(5-iso PGF2VI/17:0); PC(5-iso PGF2VI/18:0); PC(5-iso PGF2VI/18:1(11Z)); PC(5-iso PGF2VI/18:1(9Z)); PC(5-iso PGF2VI/18:2(9Z,12Z)); PC(5-iso PGF2VI/18:3(6Z,9Z,12Z)); PC(5-iso PGF2VI/18:3(9Z,12Z,15Z)); PC(5-iso PGF2VI/18:4(6Z,9Z,12Z,15Z)); PC(5-iso PGF2VI/20:0); PC(5-iso PGF2VI/20:1(11Z)); PC(5-iso PGF2VI/20:2(11Z,14Z)); PC(5-iso PGF2VI/20:3(5Z,8Z,11Z)); PC(5-iso PGF2VI/20:3(8Z,11Z,14Z)); PC(5-iso PGF2VI/20:4(5Z,8Z,11Z,14Z)); PC(5-iso PGF2VI/20:4(8Z,11Z,14Z,17Z)); PC(5-iso PGF2VI/20:5(5Z,8Z,11Z,14Z,17Z)); PC(5-iso PGF2VI/22:0); PC(5-iso PGF2VI/22:1(13Z)); PC(5-iso PGF2VI/22:2(13Z,16Z)); PC(5-iso PGF2VI/22:3(10Z,13Z,16Z)); PC(5-iso PGF2VI/22:4(7Z,10Z,13Z,16Z)); PC(5-iso PGF2VI/22:5(4Z,7Z,10Z,13Z,16Z)); PC(5-iso PGF2VI/22:5(7Z,10Z,13Z,16Z,19Z)); PC(5-iso PGF2VI/22:6(4Z,7Z,10Z,13Z,16Z,19Z)); PC(5-iso PGF2VI/24:0); PC(5-iso PGF2VI/24:1(15Z)); PC(5-iso PGF2VI/2:0); PC(5-iso PGF2VI/DiMe(11,3)); PC(5-iso PGF2VI/DiMe(11,5)); PC(5-iso PGF2VI/DiMe(13,5)); PC(5-iso PGF2VI/DiMe(9,3)); PC(5-iso PGF2VI/DiMe(9,5)); PC(5-iso PGF2VI/P-16:0); PC(5-iso PGF2VI/P-18:0); PC(5-iso PGF2VI/P-18:1(11Z)); PC(5-iso PGF2VI/P-18:1(9Z)); PC(6 keto-PGF1alpha/14:0); PC(6 keto-PGF1alpha/14:1(9Z)); PC(6 keto-PGF1alpha/15:0); PC(6 keto-PGF1alpha/16:0); PC(6 keto-PGF1alpha/16:1(9Z)); PC(6 keto-PGF1alpha/17:0); PC(6 keto-PGF1alpha/18:0); PC(6 keto-PGF1alpha/18:1(11Z)); PC(6 keto-PGF1alpha/18:1(9Z)); PC(6 keto-PGF1alpha/18:2(9Z,12Z)); PC(6 keto-PGF1alpha/18:3(6Z,9Z,12Z)); PC(6 keto-PGF1alpha/18:3(9Z,12Z,15Z)); PC(6 keto-PGF1alpha/18:4(6Z,9Z,12Z,15Z)); PC(6 keto-PGF1alpha/20:0); PC(6 keto-PGF1alpha/20:1(11Z)); PC(6 keto-PGF1alpha/20:2(11Z,14Z)); PC(6 keto-PGF1alpha/20:3(5Z,8Z,11Z)); PC(6 keto-PGF1alpha/20:3(8Z,11Z,14Z)); PC(6 keto-PGF1alpha/20:4(5Z,8Z,11Z,14Z)); PC(6 keto-PGF1alpha/20:4(8Z,11Z,14Z,17Z)); PC(6 keto-PGF1alpha/20:5(5Z,8Z,11Z,14Z,17Z)); PC(6 keto-PGF1alpha/22:0); PC(6 keto-PGF1alpha/22:1(13Z)); PC(6 keto-PGF1alpha/22:2(13Z,16Z)); PC(6 keto-PGF1alpha/22:3(10Z,13Z,16Z)); PC(6 keto-PGF1alpha/22:4(7Z,10Z,13Z,16Z)); PC(6 keto-PGF1alpha/22:5(4Z,7Z,10Z,13Z,16Z)); PC(6 keto-PGF1alpha/22:5(7Z,10Z,13Z,16Z,19Z)); PC(6 keto-PGF1alpha/22:6(4Z,7Z,10Z,13Z,16Z,19Z)); PC(6 keto-PGF1alpha/24:0); PC(6 keto-PGF1alpha/24:1(15Z)); PC(6 keto-PGF1alpha/2:0); PC(6 keto-PGF1alpha/DiMe(11,3)); PC(6 keto-PGF1alpha/DiMe(11,5)); PC(6 keto-PGF1alpha/DiMe(13,5)); PC(6 keto-PGF1alpha/DiMe(9,3)); PC(6 keto-PGF1alpha/DiMe(9,5)); PC(6 keto-PGF1alpha/P-16:0); PC(6 keto-PGF1alpha/P-18:0); PC(6 keto-PGF1alpha/P-18:1(11Z)); PC(6 keto-PGF1alpha/P-18:1(9Z)); PC(6:2(3E,5E)/14:2(11E,13E)); PC(DiMe(11,3)/18:1(12Z)-2OH(9,10)); PC(DiMe(11,3)/18:1(12Z)-O(9S,10R)); PC(DiMe(11,3)/18:1(9Z)-O(12,13)); PC(DiMe(11,3)/18:2(10E,12Z)+=O(9)); PC(DiMe(11,3)/18:2(9Z,11E)+=O(13)); PC(DiMe(11,3)/18:3(10,12,15)-OH(9)); PC(DiMe(11,3)/18:3(9,11,15)-OH(13)); PC(DiMe(11,3)/20:3(5Z,11Z,14Z)-O(8,9)); PC(DiMe(11,3)/20:3(5Z,8Z,11Z)-O(14R,15S)); PC(DiMe(11,3)/20:3(5Z,8Z,14Z)-O(11S,12R)); PC(DiMe(11,3)/20:3(6,8,11)-OH(5)); PC(DiMe(11,3)/20:3(8Z,11Z,14Z)-2OH(5,6)); PC(DiMe(11,3)/20:3(8Z,11Z,14Z)-O(5,6)); PC(DiMe(11,3)/20:4(5E,8Z,12Z,14Z)-OH(11R)); PC(DiMe(11,3)/20:4(5Z,7E,11Z,14Z)-OH(9)); PC(DiMe(11,3)/20:4(5Z,8Z,10E,14Z)-OH(12S)); PC(DiMe(11,3)/20:4(5Z,8Z,11Z,13E)+=O(15)); PC(DiMe(11,3)/20:4(5Z,8Z,11Z,13E)-OH(15S)); PC(DiMe(11,3)/20:4(5Z,8Z,11Z,14Z)-OH(16R)); PC(DiMe(11,3)/20:4(5Z,8Z,11Z,14Z)-OH(17)); PC(DiMe(11,3)/20:4(5Z,8Z,11Z,14Z)-OH(18R)); PC(DiMe(11,3)/20:4(5Z,8Z,11Z,14Z)-OH(19S)); PC(DiMe(11,3)/20:4(5Z,8Z,11Z,14Z)-OH(20)); PC(DiMe(11,3)/20:4(6E,8Z,11Z,13E)-2OH(5S,15S)); PC(DiMe(11,3)/20:4(6E,8Z,11Z,14Z)+=O(5)); PC(DiMe(11,3)/20:4(6E,8Z,11Z,14Z)-OH(5S)); PC(DiMe(11,3)/20:4(6Z,8E,10E,14Z)-2OH(5S,12R)); PC(DiMe(11,3)/20:4(7E,9E,11Z,13E)-3OH(5S,6R,15S)); PC(DiMe(11,3)/20:4(8Z,11Z,14Z,17Z)-2OH(5S,6R)); PC(DiMe(11,3)/20:5(5Z,8Z,10E,14Z,17Z)-OH(12)); PC(DiMe(11,3)/20:5(5Z,8Z,11Z,14Z,16E)-OH(18)); PC(DiMe(11,3)/20:5(5Z,8Z,11Z,14Z,16E)-OH(18R)); PC(DiMe(11,3)/20:5(6E,8Z,11Z,14Z,17Z)-OH(5)); PC(DiMe(11,3)/20:5(7Z,9Z,11E,13E,17Z)-3OH(5,6,15)); PC(DiMe(11,3)/22:5(4Z,7Z,10Z,13Z,19Z)-O(16,17)); PC(DiMe(11,3)/22:6(4Z,7Z,10Z,12E,16Z,19Z)-OH(14)); PC(DiMe(11,3)/22:6(4Z,7Z,10Z,13E,15E,19Z)-OH(17)); PC(DiMe(11,3)/22:6(4Z,7Z,11E,13Z,15E,19Z)-2OH(10S,17)); PC(DiMe(11,3)/22:6(4Z,8Z,10Z,13Z,16Z,19Z)-OH(7)); PC(DiMe(11,3)/22:6(5Z,7Z,10Z,13Z,16Z,19Z)-OH(4)); PC(DiMe(11,3)/22:6(5Z,8E,10Z,13Z,15E,19Z)-2OH(7S, 17S)); PC(DiMe(11,3)/5-iso PGF2VI); PC(DiMe(11,3)/6 keto-PGF1alpha); PC(DiMe(11,3)/DiMe(11,3)); PC(DiMe(11,3)/DiMe(11,5)); PC(DiMe(11,3)/DiMe(13,5)); PC(DiMe(11,3)/DiMe(9,3)); PC(DiMe(11,3)/DiMe(9,5)); PC(DiMe(11,3)/LTE4); PC(DiMe(11,3)/MonoMe(11,3)); PC(DiMe(11,3)/MonoMe(11,5)); PC(DiMe(11,3)/MonoMe(13,5)); PC(DiMe(11,3)/MonoMe(9,5)); PC(DiMe(11,3)/PGD1); PC(DiMe(11,3)/PGD2); PC(DiMe(11,3)/PGE1); PC(DiMe(11,3)/PGE2); PC(DiMe(11,3)/PGF1alpha); PC(DiMe(11,3)/PGF2alpha); PC(DiMe(11,3)/PGJ2); PC(DiMe(11,3)/TXB2); PC(DiMe(11,5)/18:1(12Z)-2OH(9,10)); PC(DiMe(11,5)/18:1(12Z)-O(9S,10R)); PC(DiMe(11,5)/18:1(9Z)-O(12,13)); PC(DiMe(11,5)/18:2(10E,12Z)+=O(9)); PC(DiMe(11,5)/18:2(9Z,11E)+=O(13)); PC(DiMe(11,5)/18:3(10,12,15)-OH(9)); PC(DiMe(11,5)/18:3(9,11,15)-OH(13)); PC(DiMe(11,5)/20:3(5Z,11Z,14Z)-O(8,9)); PC(DiMe(11,5)/20:3(5Z,8Z,11Z)-O(14R,15S)); PC(DiMe(11,5)/20:3(5Z,8Z,14Z)-O(11S,12R)); PC(DiMe(11,5)/20:3(6,8,11)-OH(5)); PC(DiMe(11,5)/20:3(8Z,11Z,14Z)-2OH(5,6)); PC(DiMe(11,5)/20:3(8Z,11Z,14Z)-O(5,6)); PC(DiMe(11,5)/20:4(5E,8Z,12Z,14Z)-OH(11R)); PC(DiMe(11,5)/20:4(5Z,7E,11Z,14Z)-OH(9)); PC(DiMe(11,5)/20:4(5Z,8Z,10E,14Z)-OH(12S)); PC(DiMe(11,5)/20:4(5Z,8Z,11Z,13E)+=O(15)); PC(DiMe(11,5)/20:4(5Z,8Z,11Z,13E)-OH(15S)); PC(DiMe(11,5)/20:4(5Z,8Z,11Z,14Z)-OH(16R)); PC(DiMe(11,5)/20:4(5Z,8Z,11Z,14Z)-OH(17)); PC(DiMe(11,5)/20:4(5Z,8Z,11Z,14Z)-OH(18R)); PC(DiMe(11,5)/20:4(5Z,8Z,11Z,14Z)-OH(19S)); PC(DiMe(11,5)/20:4(5Z,8Z,11Z,14Z)-OH(20)); PC(DiMe(11,5)/20:4(6E,8Z,11Z,13E)-2OH(5S,15S)); PC(DiMe(11,5)/20:4(6E,8Z,11Z,14Z)+=O(5)); PC(DiMe(11,5)/20:4(6E,8Z,11Z,14Z)-OH(5S)); PC(DiMe(11,5)/20:4(6Z,8E,10E,14Z)-2OH(5S,12R)); PC(DiMe(11,5)/20:4(7E,9E,11Z,13E)-3OH(5S,6R,15S)); PC(DiMe(11,5)/20:4(8Z,11Z,14Z,17Z)-2OH(5S,6R)); PC(DiMe(11,5)/20:5(5Z,8Z,10E,14Z,17Z)-OH(12)); PC(DiMe(11,5)/20:5(5Z,8Z,11Z,14Z,16E)-OH(18)); PC(DiMe(11,5)/20:5(5Z,8Z,11Z,14Z,16E)-OH(18R)); PC(DiMe(11,5)/20:5(6E,8Z,11Z,14Z,17Z)-OH(5)); PC(DiMe(11,5)/20:5(7Z,9Z,11E,13E,17Z)-3OH(5,6,15)); PC(DiMe(11,5)/22:5(4Z,7Z,10Z,13Z,19Z)-O(16,17)); PC(DiMe(11,5)/22:6(4Z,7Z,10Z,12E,16Z,19Z)-OH(14)); PC(DiMe(11,5)/22:6(4Z,7Z,10Z,13E,15E,19Z)-OH(17)); PC(DiMe(11,5)/22:6(4Z,7Z,11E,13Z,15E,19Z)-2OH(10S,17)); PC(DiMe(11,5)/22:6(4Z,8Z,10Z,13Z,16Z,19Z)-OH(7)); PC(DiMe(11,5)/22:6(5Z,7Z,10Z,13Z,16Z,19Z)-OH(4)); PC(DiMe(11,5)/22:6(5Z,8E,10Z,13Z,15E,19Z)-2OH(7S, 17S)); PC(DiMe(11,5)/5-iso PGF2VI); PC(DiMe(11,5)/6 keto-PGF1alpha); PC(DiMe(11,5)/DiMe(11,3)); PC(DiMe(11,5)/DiMe(11,5)); PC(DiMe(11,5)/DiMe(13,5)); PC(DiMe(11,5)/DiMe(9,3)); PC(DiMe(11,5)/DiMe(9,5)); PC(DiMe(11,5)/LTE4); PC(DiMe(11,5)/MonoMe(11,3)); PC(DiMe(11,5)/MonoMe(11,5)); PC(DiMe(11,5)/MonoMe(13,5)); PC(DiMe(11,5)/MonoMe(9,5)); PC(DiMe(11,5)/PGD1); PC(DiMe(11,5)/PGD2); PC(DiMe(11,5)/PGE1); PC(DiMe(11,5)/PGE2); PC(DiMe(11,5)/PGF1alpha); PC(DiMe(11,5)/PGF2alpha); PC(DiMe(11,5)/PGJ2); PC(DiMe(11,5)/TXB2); PC(DiMe(13,5)/18:1(12Z)-2OH(9,10)); PC(DiMe(13,5)/18:1(12Z)-O(9S,10R)); PC(DiMe(13,5)/18:1(9Z)-O(12,13)); PC(DiMe(13,5)/18:2(10E,12Z)+=O(9)); PC(DiMe(13,5)/18:2(9Z,11E)+=O(13)); PC(DiMe(13,5)/18:3(10,12,15)-OH(9)); PC(DiMe(13,5)/18:3(9,11,15)-OH(13)); PC(DiMe(13,5)/20:3(5Z,11Z,14Z)-O(8,9)); PC(DiMe(13,5)/20:3(5Z,8Z,11Z)-O(14R,15S)); PC(DiMe(13,5)/20:3(5Z,8Z,14Z)-O(11S,12R)); PC(DiMe(13,5)/20:3(6,8,11)-OH(5)); PC(DiMe(13,5)/20:3(8Z,11Z,14Z)-2OH(5,6)); PC(DiMe(13,5)/20:3(8Z,11Z,14Z)-O(5,6)); PC(DiMe(13,5)/20:4(5E,8Z,12Z,14Z)-OH(11R)); PC(DiMe(13,5)/20:4(5Z,7E,11Z,14Z)-OH(9)); PC(DiMe(13,5)/20:4(5Z,8Z,10E,14Z)-OH(12S)); PC(DiMe(13,5)/20:4(5Z,8Z,11Z,13E)+=O(15)); PC(DiMe(13,5)/20:4(5Z,8Z,11Z,13E)-OH(15S)); PC(DiMe(13,5)/20:4(5Z,8Z,11Z,14Z)-OH(16R)); PC(DiMe(13,5)/20:4(5Z,8Z,11Z,14Z)-OH(17)); PC(DiMe(13,5)/20:4(5Z,8Z,11Z,14Z)-OH(18R)); PC(DiMe(13,5)/20:4(5Z,8Z,11Z,14Z)-OH(19S)); PC(DiMe(13,5)/20:4(5Z,8Z,11Z,14Z)-OH(20)); PC(DiMe(13,5)/20:4(6E,8Z,11Z,13E)-2OH(5S,15S)); PC(DiMe(13,5)/20:4(6E,8Z,11Z,14Z)+=O(5)); PC(DiMe(13,5)/20:4(6E,8Z,11Z,14Z)-OH(5S)); PC(DiMe(13,5)/20:4(6Z,8E,10E,14Z)-2OH(5S,12R)); PC(DiMe(13,5)/20:4(7E,9E,11Z,13E)-3OH(5S,6R,15S)); PC(DiMe(13,5)/20:4(8Z,11Z,14Z,17Z)-2OH(5S,6R)); PC(DiMe(13,5)/20:5(5Z,8Z,10E,14Z,17Z)-OH(12)); PC(DiMe(13,5)/20:5(5Z,8Z,11Z,14Z,16E)-OH(18)); PC(DiMe(13,5)/20:5(5Z,8Z,11Z,14Z,16E)-OH(18R)); PC(DiMe(13,5)/20:5(6E,8Z,11Z,14Z,17Z)-OH(5)); PC(DiMe(13,5)/20:5(7Z,9Z,11E,13E,17Z)-3OH(5,6,15)); PC(DiMe(13,5)/22:5(4Z,7Z,10Z,13Z,19Z)-O(16,17)); PC(DiMe(13,5)/22:6(4Z,7Z,10Z,12E,16Z,19Z)-OH(14)); PC(DiMe(13,5)/22:6(4Z,7Z,10Z,13E,15E,19Z)-OH(17)); PC(DiMe(13,5)/22:6(4Z,7Z,11E,13Z,15E,19Z)-2OH(10S,17)); PC(DiMe(13,5)/22:6(4Z,8Z,10Z,13Z,16Z,19Z)-OH(7)); PC(DiMe(13,5)/22:6(5Z,7Z,10Z,13Z,16Z,19Z)-OH(4)); PC(DiMe(13,5)/22:6(5Z,8E,10Z,13Z,15E,19Z)-2OH(7S, 17S)); PC(DiMe(13,5)/5-iso PGF2VI); PC(DiMe(13,5)/6 keto-PGF1alpha); PC(DiMe(13,5)/DiMe(11,3)); PC(DiMe(13,5)/DiMe(11,5)); PC(DiMe(13,5)/DiMe(13,5)); PC(DiMe(13,5)/DiMe(9,3)); PC(DiMe(13,5)/DiMe(9,5)); PC(DiMe(13,5)/LTE4); PC(DiMe(13,5)/MonoMe(11,3)); PC(DiMe(13,5)/MonoMe(11,5)); PC(DiMe(13,5)/MonoMe(13,5)); PC(DiMe(13,5)/MonoMe(9,5)); PC(DiMe(13,5)/PGD1); PC(DiMe(13,5)/PGD2); PC(DiMe(13,5)/PGE1); PC(DiMe(13,5)/PGE2); PC(DiMe(13,5)/PGF1alpha); PC(DiMe(13,5)/PGF2alpha); PC(DiMe(13,5)/PGJ2); PC(DiMe(13,5)/TXB2); PC(DiMe(9,3)/18:1(12Z)-2OH(9,10)); PC(DiMe(9,3)/18:1(12Z)-O(9S,10R)); PC(DiMe(9,3)/18:1(9Z)-O(12,13)); PC(DiMe(9,3)/18:2(10E,12Z)+=O(9)); PC(DiMe(9,3)/18:2(9Z,11E)+=O(13)); PC(DiMe(9,3)/18:3(10,12,15)-OH(9)); PC(DiMe(9,3)/18:3(9,11,15)-OH(13)); PC(DiMe(9,3)/20:3(5Z,11Z,14Z)-O(8,9)); PC(DiMe(9,3)/20:3(5Z,8Z,11Z)-O(14R,15S)); PC(DiMe(9,3)/20:3(5Z,8Z,14Z)-O(11S,12R)); PC(DiMe(9,3)/20:3(6,8,11)-OH(5)); PC(DiMe(9,3)/20:3(8Z,11Z,14Z)-2OH(5,6)); PC(DiMe(9,3)/20:3(8Z,11Z,14Z)-O(5,6)); PC(DiMe(9,3)/20:4(5E,8Z,12Z,14Z)-OH(11R)); PC(DiMe(9,3)/20:4(5Z,7E,11Z,14Z)-OH(9)); PC(DiMe(9,3)/20:4(5Z,8Z,10E,14Z)-OH(12S)); PC(DiMe(9,3)/20:4(5Z,8Z,11Z,13E)+=O(15)); PC(DiMe(9,3)/20:4(5Z,8Z,11Z,13E)-OH(15S)); PC(DiMe(9,3)/20:4(5Z,8Z,11Z,14Z)-OH(16R)); PC(DiMe(9,3)/20:4(5Z,8Z,11Z,14Z)-OH(17)); PC(DiMe(9,3)/20:4(5Z,8Z,11Z,14Z)-OH(18R)); PC(DiMe(9,3)/20:4(5Z,8Z,11Z,14Z)-OH(19S)); PC(DiMe(9,3)/20:4(5Z,8Z,11Z,14Z)-OH(20)); PC(DiMe(9,3)/20:4(6E,8Z,11Z,13E)-2OH(5S,15S)); PC(DiMe(9,3)/20:4(6E,8Z,11Z,14Z)+=O(5)); PC(DiMe(9,3)/20:4(6E,8Z,11Z,14Z)-OH(5S)); PC(DiMe(9,3)/20:4(6Z,8E,10E,14Z)-2OH(5S,12R)); PC(DiMe(9,3)/20:4(7E,9E,11Z,13E)-3OH(5S,6R,15S)); PC(DiMe(9,3)/20:4(8Z,11Z,14Z,17Z)-2OH(5S,6R)); PC(DiMe(9,3)/20:5(5Z,8Z,10E,14Z,17Z)-OH(12)); PC(DiMe(9,3)/20:5(5Z,8Z,11Z,14Z,16E)-OH(18)); PC(DiMe(9,3)/20:5(5Z,8Z,11Z,14Z,16E)-OH(18R)); PC(DiMe(9,3)/20:5(6E,8Z,11Z,14Z,17Z)-OH(5)); PC(DiMe(9,3)/20:5(7Z,9Z,11E,13E,17Z)-3OH(5,6,15)); PC(DiMe(9,3)/22:5(4Z,7Z,10Z,13Z,19Z)-O(16,17)); PC(DiMe(9,3)/22:6(4Z,7Z,10Z,12E,16Z,19Z)-OH(14)); PC(DiMe(9,3)/22:6(4Z,7Z,10Z,13E,15E,19Z)-OH(17)); PC(DiMe(9,3)/22:6(4Z,7Z,11E,13Z,15E,19Z)-2OH(10S,17)); PC(DiMe(9,3)/22:6(4Z,8Z,10Z,13Z,16Z,19Z)-OH(7)); PC(DiMe(9,3)/22:6(5Z,7Z,10Z,13Z,16Z,19Z)-OH(4)); PC(DiMe(9,3)/22:6(5Z,8E,10Z,13Z,15E,19Z)-2OH(7S, 17S)); PC(DiMe(9,3)/5-iso PGF2VI); PC(DiMe(9,3)/6 keto-PGF1alpha); PC(DiMe(9,3)/DiMe(11,3)); PC(DiMe(9,3)/DiMe(11,5)); PC(DiMe(9,3)/DiMe(13,5)); PC(DiMe(9,3)/DiMe(9,3)); PC(DiMe(9,3)/DiMe(9,5)); PC(DiMe(9,3)/LTE4); PC(DiMe(9,3)/MonoMe(11,3)); PC(DiMe(9,3)/MonoMe(11,5)); PC(DiMe(9,3)/MonoMe(13,5)); PC(DiMe(9,3)/MonoMe(9,5)); PC(DiMe(9,3)/PGD1); PC(DiMe(9,3)/PGD2); PC(DiMe(9,3)/PGE1); PC(DiMe(9,3)/PGE2); PC(DiMe(9,3)/PGF1alpha); PC(DiMe(9,3)/PGF2alpha); PC(DiMe(9,3)/PGJ2); PC(DiMe(9,3)/TXB2); PC(DiMe(9,5)/18:1(12Z)-2OH(9,10)); PC(DiMe(9,5)/18:1(12Z)-O(9S,10R)); PC(DiMe(9,5)/18:1(9Z)-O(12,13)); PC(DiMe(9,5)/18:2(10E,12Z)+=O(9)); PC(DiMe(9,5)/18:2(9Z,11E)+=O(13)); PC(DiMe(9,5)/18:3(10,12,15)-OH(9)); PC(DiMe(9,5)/18:3(9,11,15)-OH(13)); PC(DiMe(9,5)/20:3(5Z,11Z,14Z)-O(8,9)); PC(DiMe(9,5)/20:3(5Z,8Z,11Z)-O(14R,15S)); PC(DiMe(9,5)/20:3(5Z,8Z,14Z)-O(11S,12R)); PC(DiMe(9,5)/20:3(6,8,11)-OH(5)); PC(DiMe(9,5)/20:3(8Z,11Z,14Z)-2OH(5,6)); PC(DiMe(9,5)/20:3(8Z,11Z,14Z)-O(5,6)); PC(DiMe(9,5)/20:4(5E,8Z,12Z,14Z)-OH(11R)); PC(DiMe(9,5)/20:4(5Z,7E,11Z,14Z)-OH(9)); PC(DiMe(9,5)/20:4(5Z,8Z,10E,14Z)-OH(12S)); PC(DiMe(9,5)/20:4(5Z,8Z,11Z,13E)+=O(15)); PC(DiMe(9,5)/20:4(5Z,8Z,11Z,13E)-OH(15S)); PC(DiMe(9,5)/20:4(5Z,8Z,11Z,14Z)-OH(16R)); PC(DiMe(9,5)/20:4(5Z,8Z,11Z,14Z)-OH(17)); PC(DiMe(9,5)/20:4(5Z,8Z,11Z,14Z)-OH(18R)); PC(DiMe(9,5)/20:4(5Z,8Z,11Z,14Z)-OH(19S)); PC(DiMe(9,5)/20:4(5Z,8Z,11Z,14Z)-OH(20)); PC(DiMe(9,5)/20:4(6E,8Z,11Z,13E)-2OH(5S,15S)); PC(DiMe(9,5)/20:4(6E,8Z,11Z,14Z)+=O(5)); PC(DiMe(9,5)/20:4(6E,8Z,11Z,14Z)-OH(5S)); PC(DiMe(9,5)/20:4(6Z,8E,10E,14Z)-2OH(5S,12R)); PC(DiMe(9,5)/20:4(7E,9E,11Z,13E)-3OH(5S,6R,15S)); PC(DiMe(9,5)/20:4(8Z,11Z,14Z,17Z)-2OH(5S,6R)); PC(DiMe(9,5)/20:5(5Z,8Z,10E,14Z,17Z)-OH(12)); PC(DiMe(9,5)/20:5(5Z,8Z,11Z,14Z,16E)-OH(18)); PC(DiMe(9,5)/20:5(5Z,8Z,11Z,14Z,16E)-OH(18R)); PC(DiMe(9,5)/20:5(6E,8Z,11Z,14Z,17Z)-OH(5)); PC(DiMe(9,5)/20:5(7Z,9Z,11E,13E,17Z)-3OH(5,6,15)); PC(DiMe(9,5)/22:5(4Z,7Z,10Z,13Z,19Z)-O(16,17)); PC(DiMe(9,5)/22:6(4Z,7Z,10Z,12E,16Z,19Z)-OH(14)); PC(DiMe(9,5)/22:6(4Z,7Z,10Z,13E,15E,19Z)-OH(17)); PC(DiMe(9,5)/22:6(4Z,7Z,11E,13Z,15E,19Z)-2OH(10S,17)); PC(DiMe(9,5)/22:6(4Z,8Z,10Z,13Z,16Z,19Z)-OH(7)); PC(DiMe(9,5)/22:6(5Z,7Z,10Z,13Z,16Z,19Z)-OH(4)); PC(DiMe(9,5)/22:6(5Z,8E,10Z,13Z,15E,19Z)-2OH(7S, 17S)); PC(DiMe(9,5)/5-iso PGF2VI); PC(DiMe(9,5)/6 keto-PGF1alpha); PC(DiMe(9,5)/DiMe(11,3)); PC(DiMe(9,5)/DiMe(11,5)); PC(DiMe(9,5)/DiMe(13,5)); PC(DiMe(9,5)/DiMe(9,3)); PC(DiMe(9,5)/DiMe(9,5)); PC(DiMe(9,5)/LTE4); PC(DiMe(9,5)/MonoMe(11,3)); PC(DiMe(9,5)/MonoMe(11,5)); PC(DiMe(9,5)/MonoMe(13,5)); PC(DiMe(9,5)/MonoMe(9,5)); PC(DiMe(9,5)/PGD1); PC(DiMe(9,5)/PGD2); PC(DiMe(9,5)/PGE1); PC(DiMe(9,5)/PGE2); PC(DiMe(9,5)/PGF1alpha); PC(DiMe(9,5)/PGF2alpha); PC(DiMe(9,5)/PGJ2); PC(DiMe(9,5)/TXB2); PC(LTE4/14:0); PC(LTE4/14:1(9Z)); PC(LTE4/15:0); PC(LTE4/16:0); PC(LTE4/16:1(9Z)); PC(LTE4/17:0); PC(LTE4/18:0); PC(LTE4/18:1(11Z)); PC(LTE4/18:1(9Z)); PC(LTE4/18:2(9Z,12Z)); PC(LTE4/18:3(6Z,9Z,12Z)); PC(LTE4/18:3(9Z,12Z,15Z)); PC(LTE4/18:4(6Z,9Z,12Z,15Z)); PC(LTE4/20:0); PC(LTE4/20:1(11Z)); PC(LTE4/20:2(11Z,14Z)); PC(LTE4/20:3(5Z,8Z,11Z)); PC(LTE4/20:3(8Z,11Z,14Z)); PC(LTE4/20:4(5Z,8Z,11Z,14Z)); PC(LTE4/20:4(8Z,11Z,14Z,17Z)); PC(LTE4/20:5(5Z,8Z,11Z,14Z,17Z)); PC(LTE4/22:0); PC(LTE4/22:1(13Z)); PC(LTE4/22:2(13Z,16Z)); PC(LTE4/22:3(10Z,13Z,16Z)); PC(LTE4/22:4(7Z,10Z,13Z,16Z)); PC(LTE4/22:5(4Z,7Z,10Z,13Z,16Z)); PC(LTE4/22:5(7Z,10Z,13Z,16Z,19Z)); PC(LTE4/22:6(4Z,7Z,10Z,13Z,16Z,19Z)); PC(LTE4/24:0); PC(LTE4/24:1(15Z)); PC(LTE4/2:0); PC(LTE4/DiMe(11,3)); PC(LTE4/DiMe(11,5)); PC(LTE4/DiMe(13,5)); PC(LTE4/DiMe(9,3)); PC(LTE4/DiMe(9,5)); PC(LTE4/P-16:0); PC(LTE4/P-18:0); PC(LTE4/P-18:1(11Z)); PC(LTE4/P-18:1(9Z)); PC(MonoMe(11,3)/DiMe(11,3)); PC(MonoMe(11,3)/DiMe(11,5)); PC(MonoMe(11,3)/DiMe(13,5)); PC(MonoMe(11,3)/DiMe(9,3)); PC(MonoMe(11,3)/DiMe(9,5)); PC(MonoMe(11,3)/MonoMe(11,3)); PC(MonoMe(11,3)/MonoMe(11,5)); PC(MonoMe(11,3)/MonoMe(13,5)); PC(MonoMe(11,3)/MonoMe(9,5)); PC(MonoMe(11,5)/DiMe(11,3)); PC(MonoMe(11,5)/DiMe(11,5)); PC(MonoMe(11,5)/DiMe(13,5)); PC(MonoMe(11,5)/DiMe(9,3)); PC(MonoMe(11,5)/DiMe(9,5)); PC(MonoMe(11,5)/MonoMe(11,3)); PC(MonoMe(11,5)/MonoMe(11,5)); PC(MonoMe(11,5)/MonoMe(13,5)); PC(MonoMe(11,5)/MonoMe(9,5)); PC(MonoMe(13,5)/DiMe(11,3)); PC(MonoMe(13,5)/DiMe(11,5)); PC(MonoMe(13,5)/DiMe(13,5)); PC(MonoMe(13,5)/DiMe(9,3)); PC(MonoMe(13,5)/DiMe(9,5)); PC(MonoMe(13,5)/MonoMe(11,3)); PC(MonoMe(13,5)/MonoMe(11,5)); PC(MonoMe(13,5)/MonoMe(13,5)); PC(MonoMe(13,5)/MonoMe(9,5)); PC(MonoMe(9,5)/DiMe(11,3)); PC(MonoMe(9,5)/DiMe(11,5)); PC(MonoMe(9,5)/DiMe(13,5)); PC(MonoMe(9,5)/DiMe(9,3)); PC(MonoMe(9,5)/DiMe(9,5)); PC(MonoMe(9,5)/MonoMe(11,3)); PC(MonoMe(9,5)/MonoMe(11,5)); PC(MonoMe(9,5)/MonoMe(13,5)); PC(MonoMe(9,5)/MonoMe(9,5)); PC(O-14:0/16:0); PC(O-14:0/16:1(9Z)); PC(O-16:0/14:1(9Z)); PC(O-16:0/16:1(9Z)); PC(O-16:0/18:0); PC(O-16:0/20:0); PC(O-16:0/20:3(8Z,11Z,14Z)); PC(O-16:0/20:4(8Z,11Z,14Z,17Z)); PC(O-16:0/20:5(5Z,8Z,11Z,14Z,17Z)); PC(O-16:0/22:0); PC(O-16:0/22:6(4Z,7Z,10Z,13Z,16Z,19Z)); PC(O-16:1(9Z)/14:1(9Z)); PC(O-16:1(9Z)/16:1(9Z)); PC(O-16:1(9Z)/18:0); PC(O-16:1(9Z)/18:2(9Z,12Z)); PC(O-16:1(9Z)/20:0); PC(O-16:1(9Z)/20:4(8Z,11Z,14Z,17Z)); PC(O-16:1(9Z)/22:0); PC(O-18:0/18:0); PC(O-18:0/18:2(9Z,12Z)); PC(O-18:0/20:0); PC(O-18:0/20:4(8Z,11Z,14Z,17Z)); PC(O-18:0/22:0); PC(O-18:0/22:6(4Z,7Z,10Z,13Z,16Z,19Z)); PC(O-18:0/24:0); PC(O-18:1(11Z)/16:0); PC(O-18:1(11Z)/18:2(9Z,12Z)); PC(O-18:1(9Z)/16:0); PC(O-18:1(9Z)/18:0); PC(O-18:1(9Z)/18:1(11Z)); PC(O-18:1(9Z)/18:2(9Z,12Z)); PC(O-18:1(9Z)/20:0); PC(O-18:1(9Z)/20:1(11Z)); PC(O-18:1(9Z)/20:4(8Z,11Z,14Z,17Z)); PC(O-18:1(9Z)/22:0); PC(O-18:1(9Z)/24:0); PC(O-18:2(9Z,12Z)/18:2(9Z,12Z)); PC(O-18:2(9Z,12Z)/20:0); PC(O-18:2(9Z,12Z)/22:0); PC(O-18:2(9Z,12Z)/24:0); PC(O-20:0/18:3(6Z,9Z,12Z)); PC(O-20:0/18:3(9Z,12Z,15Z)); PC(O-20:0/20:0); PC(O-20:0/20:4(8Z,11Z,14Z,17Z)); PC(O-20:0/22:0); PC(O-20:1(11Z)/20:4(8Z,11Z,14Z,17Z)); PC(O-22:0/18:3(6Z,9Z,12Z)); PC(O-22:0/18:3(9Z,12Z,15Z)); PC(O-22:0/20:1(11Z)); PC(O-22:0/20:4(8Z,11Z,14Z,17Z)); PC(O-22:0/22:3(10Z,13Z,16Z)); PC(O-22:0/22:6(4Z,7Z,10Z,13Z,16Z,19Z)); PC(O-22:1(13Z)/20:4(8Z,11Z,14Z,17Z)); PC(O-22:1(13Z)/22:2(13Z,16Z)); PC(O-22:1(13Z)/22:3(10Z,13Z,16Z)); PC(O-22:2(13Z,16Z)/20:2(11Z,14Z)); PC(O-22:2(13Z,16Z)/22:2(13Z,16Z)); PC(O-22:2(13Z,16Z)/22:3(10Z,13Z,16Z)); PC(O-22:3(10Z,13Z,16Z)/22:3(10Z,13Z,16Z)); PC(O-24:0/18:3(6Z,9Z,12Z)); PC(O-24:0/18:3(9Z,12Z,15Z)); PC(O-24:0/20:4(8Z,11Z,14Z,17Z)); PC(P-16:0/18:1(12Z)-2OH(9,10))